Path2Models BMID000000141164: Selenocompound metabolism
Organism: Francisella tularensis subsp. tularensis (strain FSC 198)
6 reactions and 4 genes.
The model assigns no subsystems; reactions are grouped by the KEGG pathway of their KEGG reaction, so a group may be only a fragment of its pathway. Arrows are two-way because the pipeline did not curate directions.

1. Hydrogen selenide:NADP+ oxidoreductase (MNXR15372_i), EC 1.8.1.2, 1.8.1.9
   2 H(+) + 3 H2O + 3 NADP(+) + hydrogen selenide <-> 5 H(+) + selenous acid + 3 NADPH  (intracellular)
   Genes: FTF0489c
   KEGG R03596

2. L-selenocysteine selenide-lyase (L-alanine-forming) (MNXR57189_i), EC 4.4.1.16
   H(+) + L-alanine zwitterion + an oxidized electron acceptor + hydrogen selenide <-> AH2 + L-selenocysteine zwitterion  (intracellular)
   Genes: FTF0578
   KEGG R03599

3. ATP:selenate adenylyltransferase (MNXR55908_i), EC 2.7.7.4
   2 H(+) + selenic acid + ATP <-> 2 H(+) + diphosphate(3-) + adenosine 5'-phosphoselenate  (intracellular)
   Genes: FTF1050c
   KEGG R04929

4. Selenomethionine:tRNAMet ligase (AMP-forming) (MNXR59708_i), EC 6.1.1.10
   diphosphate(3-) + AMP + Sem-tRNA(Met) <-> L-selenomethionine + ATP + tRNA(Met)  (intracellular)
   Genes: FTF1290
   KEGG R04773

5. Se-methyl-L-selenocysteine methaneselenol-lyase (deaminating; pyruvate-forming) (MNXR61123_i), EC 4.4.1.16
   H2O + Se-methyl-L-selenocysteine zwitterion <-> NH4(+) + pyruvate + methylselenol  (intracellular)
   Genes: FTF0578
   KEGG R09366

6. methaneselenol:NADP+ oxidoreductase (MNXR61128_i), EC 1.8.1.9
   2 H2O + 2 NADP(+) + methylselenol <-> 2 H(+) + Methylselenic acid + 2 NADPH  (intracellular)
   Genes: FTF0489c
   KEGG R09372

Genes: FTF0489c, FTF1290, FTF0578, FTF1050c